BL (cumbof/muODE): L-tryptophan degradation IV (via indole-3-lactate)
Organism: an organism or community that the file does not name
9 reactions and 3 genes.

reaction | equation | compartment | EC | gene rule | PMID
L-Aspartate:2-oxoglutarate aminotransferase | 2-Oxoglutarate + L-Aspartate <=> L-Glutamate + Oxaloacetate | cytosol | 2.6.1.1, 2.6.1.57, 2.6.1.27 | CP001095_1_1471 or CP001095_1_2361 or CP001095_1_491 | -
L-Tryptophan:2-oxoglutarate aminotransferase | 2-Oxoglutarate + L-Tryptophan <=> L-Glutamate + Indolepyruvate | cytosol | 2.6.1.1, 2.6.1.57, 2.6.1.27 | CP001095_1_1471 or CP001095_1_2361 or CP001095_1_491 | -
L-Phenylalanine:2-oxoglutarate aminotransferase | 2-Oxoglutarate + L-Phenylalanine <=> L-Glutamate + Phenylpyruvate | cytosol | 2.6.1.1, 2.6.1.57, 2.6.1.27 | CP001095_1_1471 or CP001095_1_2361 or CP001095_1_491 | -
L-Tyrosine:2-oxoglutarate aminotransferase | 2-Oxoglutarate + L-Tyrosine <=> L-Glutamate + p-hydroxyphenylpyruvate | cytosol | 2.6.1.1, 2.6.1.57, 2.6.1.27 | CP001095_1_1471 or CP001095_1_2361 or CP001095_1_491 | -
L-Cysteine:2-oxoglutarate aminotransferase | 2-Oxoglutarate + L-Cysteine <=> L-Glutamate + Mercaptopyruvate | cytosol | 2.6.1.1, 2.6.1.57, 2.6.1.27 | CP001095_1_1471 or CP001095_1_2361 or CP001095_1_491 | -
L-Cysteate:2-oxoglutarate aminotransferase | 2-Oxoglutarate + L-Cysteate <=> L-Glutamate + 3-Sulfopyruvate | cytosol | 2.6.1.1, 2.6.1.57, 2.6.1.27 | CP001095_1_1471 or CP001095_1_2361 or CP001095_1_491 | -
3-Sulfino-L-alanine:2-oxoglutarate aminotransferase | 2-Oxoglutarate + 3-Sulfinoalanine <=> L-Glutamate + 3-Sulfinopyruvate | cytosol | 2.6.1.1, 2.6.1.57, 2.6.1.27 | CP001095_1_1471 or CP001095_1_2361 or CP001095_1_491 | -
5-Hydroxy-L-tryptophan:2-oxoglutarate aminotransferase | 2-Oxoglutarate + 5-Hydroxy-L-tryptophan <=> L-Glutamate + 5-Hydroxyindolepyruvate | cytosol | 2.6.1.1, 2.6.1.57, 2.6.1.27 | CP001095_1_1471 or CP001095_1_2361 or CP001095_1_491 | -
L-erythro-4-Hydroxyglutamate:2-oxoglutarate aminotransferase | 2-Oxoglutarate + (2S,4R)-2-amino-4-hydroxypentanedioate <=> L-Glutamate + (2R)-2-hydroxy-4-oxopentanedioate | cytosol | 2.6.1.1, 2.6.1.57, 2.6.1.27 | CP001095_1_1471 or CP001095_1_2361 or CP001095_1_491 | -

Genes: CP001095_1_1471, CP001095_1_2361, CP001095_1_491